One subsystem of KBase model GCF_000283655.1, a genome-scale metabolic model of Azospirillum lipoferum 4B: 17 reactions and 17 genes.
The model file names no subsystems; reactions are grouped by the subsystem or pathway that their identifiers have in BiGG, VMH, KEGG or MetaCyc, so a group may be only a fragment of its pathway.

1. (S)-3-Hydroxyhexadecanoyl-CoA:NAD+ oxidoreductase, EC 1.1.1.211, 1.1.1.35
   NAD + (S)-3-Hydroxyhexadecanoyl-CoA <=> NADH + H+ + 3-Oxopalmitoyl-CoA  (cytosol)
   Genes: AZOLI_RS23160 and AZOLI_RS24130 and AZOLI_RS16075 and AZOLI_RS03270

2. myristoyl-CoA:acetylCoA C-myristoyltransferase, EC 2.3.1.155, 2.3.1.16
   Acetyl-CoA + Myristoyl-CoA <=> CoA + 3-Oxopalmitoyl-CoA  (cytosol)
   Genes: AZOLI_RS16790 and AZOLI_RS14045 and AZOLI_RS23165 and AZOLI_RS22335

3. Hexanoyl-CoA:acetyl-CoA C-acyltransferase, EC 2.3.1.16
   Acetyl-CoA + Hexanoyl-CoA <=> CoA + 3-Oxooctanoyl-CoA  (cytosol)
   Genes: AZOLI_RS16790 and AZOLI_RS14045 and AZOLI_RS23165 and AZOLI_RS22335

4. (S)-Hydroxyoctanoyl-CoA:NAD+ oxidoreductase, EC 1.1.1.211, 1.1.1.35
   NAD + (S)-Hydroxyoctanoyl-CoA <=> NADH + H+ + 3-Oxooctanoyl-CoA  (cytosol)
   Genes: AZOLI_RS23160 and AZOLI_RS24130 and AZOLI_RS16075 and AZOLI_RS03270

5. (S)-Hydroxydecanoyl-CoA hydro-lyase, EC 4.2.1.17, 4.2.1.74
   (S)-Hydroxydecanoyl-CoA <=> H2O + (2E)-Decenoyl-CoA  (cytosol)
   Genes: AZOLI_RS25400 and AZOLI_RS24130 and AZOLI_RS07895 and AZOLI_RS07915 and AZOLI_RS16530 and AZOLI_RS16795 and AZOLI_RS11990

6. (S)-3-Hydroxydodecanoyl-CoA hydro-lyase, EC 4.2.1.17, 4.2.1.74
   (S)-3-Hydroxydodecanoyl-CoA <=> H2O + (2E)-Dodecenoyl-CoA  (cytosol)
   Genes: AZOLI_RS25400 and AZOLI_RS24130 and AZOLI_RS07895 and AZOLI_RS07915 and AZOLI_RS16530 and AZOLI_RS16795 and AZOLI_RS11990

7. (S)-3-Hydroxytetradecanoyl-CoA:NAD+ oxidoreductase, EC 1.1.1.211, 1.1.1.35
   NAD + (S)-3-Hydroxytetradecanoyl-CoA <=> NADH + H+ + 3-Oxotetradecanoyl-CoA  (cytosol)
   Genes: AZOLI_RS16075 and AZOLI_RS24130 and AZOLI_RS23160 and AZOLI_RS03270

8. Lauroyl-CoA:acetyl-CoA C-acyltransferase, EC 2.3.1.16
   Acetyl-CoA + Lauroyl-CoA <=> CoA + 3-Oxotetradecanoyl-CoA  (cytosol)
   Genes: AZOLI_RS14045 and AZOLI_RS16790 and AZOLI_RS23165 and AZOLI_RS22335

9. (S)-3-Hydroxyhexadecanoyl-CoA hydro-lyase, EC 4.2.1.17, 4.2.1.74
   (S)-3-Hydroxyhexadecanoyl-CoA <=> H2O + (2E)-Hexadecenoyl-CoA  (cytosol)
   Genes: AZOLI_RS25400 and AZOLI_RS24130 and AZOLI_RS07895 and AZOLI_RS07915 and AZOLI_RS16530 and AZOLI_RS16795 and AZOLI_RS11990

10. (S)-Hydroxydecanoyl-CoA:NAD+ oxidoreductase, EC 1.1.1.211, 1.1.1.35
   NAD + (S)-Hydroxydecanoyl-CoA <=> NADH + H+ + 3-Oxodecanoyl-CoA  (cytosol)
   Genes: AZOLI_RS23160 and AZOLI_RS24130 and AZOLI_RS16075 and AZOLI_RS03270

11. Octanoyl-CoA:acetyl-CoA C-acyltransferase, EC 2.3.1.16
   Acetyl-CoA + Octanoyl-CoA <=> CoA + 3-Oxodecanoyl-CoA  (cytosol)
   Genes: AZOLI_RS14045 and AZOLI_RS16790 and AZOLI_RS23165 and AZOLI_RS22335

12. (S)-Hydroxyoctanoyl-CoA hydro-lyase, EC 4.2.1.17, 4.2.1.74
   (S)-Hydroxyoctanoyl-CoA <=> H2O + (2E)-Octenoyl-CoA  (cytosol)
   Genes: AZOLI_RS25400 and AZOLI_RS24130 and AZOLI_RS07895 and AZOLI_RS07915 and AZOLI_RS16530 and AZOLI_RS16795 and AZOLI_RS11990

13. Decanoyl-CoA:acetyl-CoA C-acyltransferase, EC 2.3.1.16
   Acetyl-CoA + Decanoyl-CoA <=> CoA + 3-Oxododecanoyl-CoA  (cytosol)
   Genes: AZOLI_RS16790 and AZOLI_RS14045 and AZOLI_RS23165 and AZOLI_RS22335

14. (S)-3-Hydroxydodecanoyl-CoA:NAD+ oxidoreductase, EC 1.1.1.211, 1.1.1.35
   NAD + (S)-3-Hydroxydodecanoyl-CoA <=> NADH + H+ + 3-Oxododecanoyl-CoA  (cytosol)
   Genes: AZOLI_RS23160 and AZOLI_RS24130 and AZOLI_RS16075 and AZOLI_RS03270

15. (S)-Hydroxyhexanoyl-CoA:NAD+ oxidoreductase, EC 1.1.1.211, 1.1.1.35
   NAD + (S)-Hydroxyhexanoyl-CoA <=> NADH + H+ + 3-Oxohexanoyl-CoA  (cytosol)
   Genes: AZOLI_RS23160 and AZOLI_RS24130 and AZOLI_RS16075 and AZOLI_RS03270

16. butanoyl-CoA:acetyl-CoA C-butanoyltransferase, EC 2.3.1.16, 2.3.1.9
   Acetyl-CoA + Butyryl-CoA <=> CoA + 3-Oxohexanoyl-CoA  (cytosol)
   Genes: (AZOLI_RS16790 and AZOLI_RS14045 and AZOLI_RS23165 and AZOLI_RS22335) or (AZOLI_RS22335 and AZOLI_RS25385 and AZOLI_RS14045 and AZOLI_RS23165 and AZOLI_RS16790 and AZOLI_RS10365 and AZOLI_RS24380)

17. (S)-3-Hydroxytetradecanoyl-CoA hydro-lyase, EC 4.2.1.17, 4.2.1.74
   (S)-3-Hydroxytetradecanoyl-CoA <=> H2O + (2E)-Tetradecenoyl-CoA  (cytosol)
   Genes: AZOLI_RS25400 and AZOLI_RS24130 and AZOLI_RS07895 and AZOLI_RS07915 and AZOLI_RS16530 and AZOLI_RS16795 and AZOLI_RS11990

Subsystem: Fatty acid elongation